KBase model GCF_000009045.1: Propanoate metabolism
Organism: Bacillus subtilis subsp. subtilis str. 168
12 reactions and 11 genes.
The model file names no subsystems; reactions are grouped by the subsystem or pathway that their identifiers have in BiGG, VMH, KEGG or MetaCyc, so a group may be only a fragment of its pathway.

reaction | equation | compartment | EC | gene rule | PMID
rxn00671_c0: 2-Methyl-3-oxopropanoate:NAD+ oxidoreductase (CoA-propanoylating) | NAD + CoA + 3-Oxo-2-methylpropanoate <-> NADH + CO2 + Propionyl-CoA | cytosol | 1.2.1.27 | iolA | -
rxn00679_c0: propanoyl-CoA:oxaloacetate C-propanoyltransferase (thioester-hydrolysing, 1-carboxyethyl-forming) | H2O + Oxaloacetate + Propionyl-CoA -> CoA + H+ + 2-Methylcitrate | cytosol | 2.3.3.5, 4.1.3.31 | mmgD | -
rxn03060_c0: 2-Hydroxybutane-1,2,3-tricarboxylate hydro-lyase | 2-Methylcitrate <-> H2O + cis-2-Methylaconitate | cytosol | 4.2.1.79 | mmgE | -
rxn03061_c0: (2S,3R)-3-Hydroxybutane-1,2,3-tricarboxylate hydro-lyase | Methylisocitrate <-> H2O + cis-2-Methylaconitate | cytosol | 4.2.1.99 | citB | -
rxn00670_c0: propanoyl-CoA:phosphate propanoyltransferase | Phosphate + Propionyl-CoA <-> CoA + Propionyl phosphate | cytosol | 2.3.1.-, 2.3.1.222, 2.3.1.8 | pta | -
rxn00985_c0: ATP:propanoate phosphotransferase | ATP + Propionate <-> ADP + Propionyl phosphate | cytosol | 2.7.2.1, 2.7.2.15 | ackA | -
rxn00669_c0: Propanoate:CoA ligase (ADP-forming) | ATP + CoA + Propionate <-> ADP + Phosphate + Propionyl-CoA | cytosol | 6.2.1.13 | acsA | -
rxn00289_c0: (2S,3R)-3-hydroxybutane-1,2,3-tricarboxylate pyruvate-lyase (succinate-forming) | Methylisocitrate <-> Pyruvate + Succinate | cytosol | 4.1.3.30 | mmgF | -
rxn00748_c0: glycerone-phosphate phosphate-lyase (methylglyoxal-forming) | Glycerone-phosphate -> Phosphate + 2-Oxopropanal | cytosol | 4.2.3.3 | mgsA | -
rxn00986_c0: ATP:propanoate adenylyltransferase | PPi + Propionyladenylate -> ATP + Propionate | cytosol | 6.2.1.1, 6.2.1.17 | acsA | -
rxn00675_c0: Propionyladenylate:CoA propionyltransferase | CoA + Propionyladenylate -> AMP + H+ + Propionyl-CoA | cytosol | 6.2.1.1, 6.2.1.17 | acsA | -
rxn00990_c0: Acetoacetyl-CoA:acetate CoA-transferase | Acetate + Acetoacetyl-CoA <-> Acetyl-CoA + Acetoacetate | cytosol | 2.8.3.-, 2.8.3.8 | yodR and yodS | -

Genes: iolA, mmgD, mmgF, mgsA, pta, acsA, mmgE, ackA, citB, yodR, yodS